Cardiolipin Biosynthesis CL(15:1(9Z)/15:1(9Z)/15:1(9Z)/25:1(11Z)) (SMP0011366, PW012224)

Organism: Saccharomyces cerevisiae
Category: Metabolite Pathway / Metabolic

Description
The biosynthesis of cardiolipin (CL) begins in the endoplasmic reticulum. Glycerone phosphate interacts with an NADPH resulting in the release of NADP and glycerol 3-phosphate. Glycerol 3-phosphate reacts with glycerol-3-phosphate O-acyltransferase resulting in the release of 1-acyl-sn-glycerol 3-phosphate (lysophosphatidic acid or LysoPA). The resulting compound reacts with an acyl-CoA via lysophosphatidate acyltransferase, resulting in the release of a phosphatidic acid (PA or 1,2-diacyl-sn-glycerol 3-phosphate). Phosphatidic acid is transported to the mitochondrial outer membrane. Once in, it gets transported into the mitochondrial inner membrane. The phosphatidic acid reacts with cytidine triphosphate through a phosphatidate cytidyltransferase resulting in the release of a CDP-diacylglycerol (CDP-DG). The resulting compound reacts with a glycerol 3-phosphate through a CDP-diacylglycerol-glycerol-3-phosphate 3-phosphatidyltransferase resulting in the release of cytidine monophosphate and phosphatidylglycerophosphate (PGP). PGP reacts with phosphatidylglycerophosphatase GEP4 resulting in the release of phosphatidylglycerol (PG). PG reacts with a CDP-DG through a cardiolipin synthase resulting in the release of CL and cytidine monophosphate. Cardiolipin remodelling begins with the removal of an acyl chain to form 1-monolysocardiolipin (1-MLCL) via the lipase Cld1p. This is followed by the enzyme Taz1p transferring an acyl chain from a phospholipid (e.g. phosphatidylcholine) to reform cardiolipin.

Steps
1. Hydrogen Ion + Glycerone phosphate + NADPH => NADP + Glycerol 3-phosphate
2. (2E)-Hexadecenoyl-CoA + Glycerol 3-phosphate => Coenzyme A + 1-palmitoylglycerol 3-phosphate; catalysed by Glycerol-3-phosphate O-acyltransferase (GPT2, SCT1)
3. Palmityl-CoA + 1-palmitoylglycerol 3-phosphate => Coenzyme A + PA(15:1(9Z)/15:1(9Z)); catalysed by oleoyl-CoA: lysophosphatidate acyltransferase (LOA1, ALE1, TGL4, SLC1, TGL5)
4. Transport: PA(15:1(9Z)/15:1(9Z)) [Mitochondrial Outer Membrane] => PA(15:1(9Z)/15:1(9Z)) [Inner Membrane]; transporter: Ups1/Mdm35p heterodimer (UPS1, MDM35)
5. Transport: PA(15:1(9Z)/15:1(9Z)) [Endoplasmic Reticulum] => PA(15:1(9Z)/15:1(9Z)) [Mitochondrial Outer Membrane]; transporter: ERMES COMPLEX (MMM1, MDM12, MDM10, MDM34)
6. Cytidine triphosphate + Hydrogen Ion + PA(15:1(9Z)/15:1(9Z)) => CDP-DG(15:1(9Z)/15:1(9Z)) + Pyrophosphate; catalysed by Phosphatidate cytidylyltransferase (CDS1, TAM41); EC 2.7.7.41
7. CDP-DG(15:1(9Z)/15:1(9Z)) + Glycerol 3-phosphate => PGP(15:1(9Z)/15:1(9Z)) + Cytidine monophosphate + Hydrogen Ion; catalysed by CDP-diacylglycerol--glycerol-3-phosphate 3-phosphatidyltransferase (PGS1); EC 2.7.8.5
8. PGP(15:1(9Z)/15:1(9Z)) + Water => PG(15:1(9Z)/15:1(9Z)) + Phosphate; catalysed by Phosphatidylglycerophosphatase GEP4, mitochondrial (GEP4); EC 3.1.3.27
9. PG(15:1(9Z)/15:1(9Z)) + CDP-DG(15:1(9Z)/25:1(11Z)) => Cytidine monophosphate + Hydrogen Ion + CL(15:1(9Z)/15:1(9Z)/15:1(9Z)/25:1(11Z)); catalysed by Cardiolipin synthase (CMP-forming) (CRD1); EC 2.7.8.41
10. CL(15:1(9Z)/15:1(9Z)/15:1(9Z)/25:1(11Z)) => CL(15:1(9Z)/15:1(9Z)/15:1(9Z)/25:1(11Z)) (the change is not specified)
11. CL(15:1(9Z)/15:1(9Z)/15:1(9Z)/25:1(11Z)) => 1-MLCL(0:0/15:1(9Z)/15:1(9Z)/15:1(9Z)); catalysed by lipase Cldp1 (CENPK1137D_3078)
12. 1-MLCL(0:0/15:1(9Z)/15:1(9Z)/15:1(9Z)) => 2-MLCL(15:1(9Z)/15:1(9Z)/15:1(9Z)/0:0)
13. 2-MLCL(15:1(9Z)/15:1(9Z)/15:1(9Z)/0:0) => 2-MLCL(15:1(9Z)/15:1(9Z)/15:1(9Z)/0:0) (the change is not specified)
14. 2-MLCL(15:1(9Z)/15:1(9Z)/15:1(9Z)/0:0) => CL(15:1(9Z)/15:1(9Z)/15:1(9Z)/25:1(11Z)); catalysed by transacylase Taz1p (CENPK1137D_1833)

Proteins
Glycerol-3-phosphate O-acyltransferase 2 (GPT2, P36148); Glycerol-3-phosphate O-acyltransferase 1 (SCT1, P32784); acyl-CoA:lyso-phospholipid acyltransferase (ALE1, Q08548); Probable 1-acyl-sn-glycerol-3-phosphate acyltransferase (SLC1, P33333); Lipase 4 (TGL4, P36165); Lysophosphatidic acid:oleoyl-CoA acyltransferase 1 (LOA1, Q06508); Lipase 5 (TGL5, Q12043); CDP-diacylglycerol--glycerol-3-phosphate 3-phosphatidyltransferase (PGS1, P25578); Phosphatidate cytidylyltransferase, mitochondrial (TAM41, P53230); Phosphatidylglycerophosphatase GEP4, mitochondrial (GEP4, P38812); Protein UPS1, mitochondrial (UPS1, Q05776); Mitochondrial distribution and morphology protein 34 (MDM34, P53083); Phosphatidate cytidylyltransferase (CDS1, P38221); Mitochondrial distribution and morphology protein 35 (MDM35, O60200); Maintenance of mitochondrial morphology protein 1 (MMM1, P41800); Mitochondrial distribution and morphology protein 10 (MDM10, P18409); Mitochondrial distribution and morphology protein 12 (MDM12, Q92328); Cardiolipin synthase (CMP-forming) (CRD1, Q07560); lipase Cldp1 (CENPK1137D_3078, N1P9W4); transacylase Taz1p (CENPK1137D_1833, N1NWI7)

Metabolites
(2E)-Hexadecenoyl-CoA; 1-MLCL(0:0/15:1(9Z)/15:1(9Z)/15:1(9Z)); 1-palmitoylglycerol 3-phosphate; 2-MLCL(15:1(9Z)/15:1(9Z)/15:1(9Z)/0:0); CDP-DG(15:1(9Z)/15:1(9Z)); CDP-DG(15:1(9Z)/25:1(11Z)); CL(15:1(9Z)/15:1(9Z)/15:1(9Z)/25:1(11Z)); Coenzyme A; Cytidine monophosphate; Cytidine triphosphate; Glycerol 3-phosphate; Glycerone phosphate; Hydrogen Ion; NADP; NADPH; PA(15:1(9Z)/15:1(9Z)); PG(15:1(9Z)/15:1(9Z)); PGP(15:1(9Z)/15:1(9Z)); Palmityl-CoA; Phosphate; Pyrophosphate; Water

References
PMID 8196651, PMID 7961476, PMID 15210723, PMID 7476212, PMID 8789261, PMID 9169874, PMID 11544256, PMID 8196765, PMID 24374639, PMID 7608137, PMID 1332308, PMID 8972579, PMID 8203164